One subsystem of SRR9222053.asm1 (Gibbons-Lab/2021_microbiome_course_data), a genome-scale metabolic model of an organism or community that the file does not name: 13 reactions and 7 genes.
The model file names no subsystems; reactions are grouped by the subsystem or pathway that their identifiers have in BiGG, VMH, KEGG or MetaCyc, so a group may be only a fragment of its pathway.

1. N-Acetylneuraminate pyruvate-lyase, EC 2.5.1.56
   N-Acetyl-D-mannosamine + H2O + Phosphoenolpyruvate <=> N-Acetylneuraminate + Phosphate  (cytosol)

2. Murein D,D-carboxypeptidase (murein5p3p) (periplasm), EC 3.4.16.4
   H2O + Two linked disacharide pentapeptide and tripeptide murein units (uncrosslinked, middle of chain) => D-Alanine + Two linked disacharide tetrapeptide and tripeptide murein units (uncrosslinked, middle of chain)  (periplasm)
   Genes: k141_564_60 or k141_693_73

3. Murein L,D-carboxypeptidase (murein4p3p) (periplasm), EC 3.4.17.13
   H2O + Two linked disacharide tetrapeptide and tripeptide murein units (uncrosslinked, middle of chain) => D-Alanine + Two linked disacharide tripeptide murein units (uncrosslinked, middle of chain)  (periplasm)

4. Murein polymerizing transglycosylase
   2 Undecaprenyl-diphospho-N-acetylmuramoyl-(N-acetylglucosamine)-L-ala-D-glu-meso-2,6-diaminopimeloyl-D-ala-D-ala [cytosol] => 2 H+ [cytosol] + Two linked disacharide pentapeptide murein units (uncrosslinked, middle of chain) [periplasm] + 2 Undecaprenyl diphosphate [cytosol]
   Genes: k141_187_3 or k141_193_26 or k141_332_10 or (k141_187_3 and k141_332_10) or (k141_193_26 and k141_332_10) or (k141_332_10 and k141_564_191)

5. Murein crosslinking transpeptidase 1A:(A2pm->D-ala) (periplasm)
   Two linked disacharide pentapeptide murein units (uncrosslinked, middle of chain) => D-Alanine + Two disacharide linked murein units, pentapeptide crosslinked tetrapeptide (A2pm->D-ala) (middle of chain)  (periplasm)
   Genes: k141_187_3 or k141_193_26 or k141_193_37

6. Murein D,D-carboxypeptidase (murein5px4p) (periplasm), EC 3.4.16.4
   H2O + Two disacharide linked murein units, pentapeptide crosslinked tetrapeptide (A2pm->D-ala) (middle of chain) => D-Alanine + Two disacharide linked murein units, tetrapeptide corsslinked tetrapeptide (A2pm->D-ala) (middle of chain)  (periplasm)
   Genes: k141_564_60 or k141_693_73

7. Murein crosslinking transpeptidase 1B:(A2pm->A2pm) (periplasm)
   Two linked disacharide pentapeptide murein units (uncrosslinked, middle of chain) => D-Alanyl-D-alanine + Two disacharide linked murein units, pentapeptide corsslinked tripeptide (A2pm->A2pm) (middle of chain)  (periplasm)
   Genes: k141_187_3 or k141_193_26

8. Murein D,D-carboxypeptidase (murein5p5p) (periplasm), EC 3.4.16.4
   H2O + Two linked disacharide pentapeptide murein units (uncrosslinked, middle of chain) => D-Alanine + Two linked disacharide pentapeptide and tetrapeptide murein units (uncrosslinked, middle of chain)  (periplasm)
   Genes: k141_564_60 or k141_693_73

9. Murein D,D-carboxypeptidase (murein5p4p) (periplasm), EC 3.4.16.4
   H2O + Two linked disacharide pentapeptide and tetrapeptide murein units (uncrosslinked, middle of chain) => D-Alanine + Two linked disacharide tetrapeptide murein units (uncrosslinked, middle of chain)  (periplasm)
   Genes: k141_564_60 or k141_693_73

10. Murein L,D-carboxypeptidase (murein4p4p) (periplasm), EC 3.4.17.13
   H2O + Two linked disacharide tetrapeptide murein units (uncrosslinked, middle of chain) => D-Alanine + Two linked disacharide tetrapeptide and tripeptide murein units (uncrosslinked, middle of chain)  (periplasm)

11. Murein polymerizing transglycosylase 2 (three linked units)
   Two linked disacharide pentapeptide murein units (uncrosslinked, middle of chain) [periplasm] + Undecaprenyl-diphospho-N-acetylmuramoyl-(N-acetylglucosamine)-L-ala-D-glu-meso-2,6-diaminopimeloyl-D-ala-D-ala [cytosol] => H+ [cytosol] + Three linked disacharide pentapeptide murein units (uncrosslinked, middle of chain) [periplasm] + Undecaprenyl diphosphate [cytosol]
   Genes: k141_187_3 or k141_193_26 or k141_332_10 or (k141_187_3 and k141_332_10) or (k141_193_26 and k141_332_10) or (k141_332_10 and k141_564_191)

12. Murein crosslinking transpeptidase 1A:(A2pm->D-ala) (periplasm)
   Three linked disacharide pentapeptide murein units (uncrosslinked, middle of chain) => 2 D-Alanine + Three disacharide linked murein units (pentapeptide crosslinked tetrapeptide (A2pm->D-ala) tetrapeptide corsslinked tetrapeptide (A2pm->D-ala)) (middle of chain)  (periplasm)
   Genes: k141_187_3 or k141_193_26 or k141_193_37

13. Murein D,D-carboxypeptidase (murein5px4px4p) (periplasm), EC 3.4.16.4
   H2O + Three disacharide linked murein units (pentapeptide crosslinked tetrapeptide (A2pm->D-ala) tetrapeptide corsslinked tetrapeptide (A2pm->D-ala)) (middle of chain) => D-Alanine + Three disacharide linked murein units (tetrapeptide crosslinked tetrapeptide (A2pm->D-ala) & tetrapeptide corsslinked tetrapeptide (A2pm->D-ala)) (middle of chain)  (periplasm)
   Genes: k141_564_60 or k141_693_73

Genes: k141_187_3, k141_193_26, k141_193_37, k141_564_60, k141_693_73, k141_332_10, k141_564_191

Subsystem: Murein Biosynthesis